One subsystem of AGORA 1.03 Clostridium asparagiforme DSM 15981, a genome-scale metabolic model of Clostridium asparagiforme DSM 15981: 18 reactions and 14 genes.

reaction | equation | compartment | EC | gene rule | PMID
Amylomaltase (maltotriose) | Maltose + maltotriose => D-glucose + Maltotetraose | cytosol | 2.4.1.25 | 518636.5.peg.1083 or 518636.5.peg.3990 | -
beta-glucosidase (methyl-alpha-D-glucoside) | H2O + alpha-Methyl-D-glucoside <=> D-glucose + methanol | cytosol | - | 518636.5.peg.2732 or 518636.5.peg.2827 or 518636.5.peg.4184 | -
beta-glucosidase | H2O + beta-Methylglucoside <=> D-glucose + methanol | cytosol | - | 518636.5.peg.2732 or 518636.5.peg.2827 or 518636.5.peg.4184 | -
Maltose phosphorylase | Maltose + phosphate <=> beta D-Glucose 1-phosphate + D-glucose | cytosol | - | 518636.5.peg.1255 | -
alpha,alpha-Trehalose:orthophosphate beta-D-glucosyltransferase | phosphate + Trehalose <=> beta D-Glucose 1-phosphate + D-glucose | cytosol | - | 518636.5.peg.1255 | -
Amylomaltase (maltotetraose) | Maltose + Maltotetraose => D-glucose + maltopentaose | cytosol | 2.4.1.25 | 518636.5.peg.1083 or 518636.5.peg.3990 | -
Amylomaltase (maltopentaose) | Maltose + maltopentaose => D-glucose + Maltohexaose | cytosol | 2.4.1.25 | 518636.5.peg.1083 or 518636.5.peg.3990 | -
Amylomaltase (maltohexaose) | Maltose + Maltohexaose => D-glucose + maltoheptaose | cytosol | 2.4.1.25 | 518636.5.peg.1083 or 518636.5.peg.3990 | -
1,4-beta-D-Glucan glucohydrolase | cellobiose + H2O => 2 D-glucose | cytosol | 3.2.1.21, 3.2.1.74 | 518636.5.peg.2732 or 518636.5.peg.2827 or 518636.5.peg.4184 | -
1,4-beta-D-Glucan glucohydrolase, reversible | cellobiose + H2O <=> 2 beta D-glucose | cytosol | - | 518636.5.peg.2732 or 518636.5.peg.2827 or 518636.5.peg.4184 | -
beta-fructofuranosidase | H2O + Sucrose 6-phosphate => D-Fructose + D-Glucose 6-phosphate | cytosol | 3.2.1.26 | 518636.5.peg.2489 | -
maltose-6-phosphate hydrolase | H2O + Maltose 6-phosphate => D-Glucose 6-phosphate + D-glucose | cytosol | - | 518636.5.peg.3806 | -
maltose O-acetyltransferase | Acetyl-CoA + Maltose <=> Acetyl-maltose + CoA | cytosol | 2.3.1.79 | 518636.5.peg.4331 | -
trehalose-6-phosphate hydrolase | H2O + alpha,alpha-Trehalose 6-phosphate => D-Glucose 6-phosphate + D-glucose | cytosol | 3.2.1.122, 3.2.1.93 | 518636.5.peg.1463 | -
UDPglucose Pyrophosphohydrolase | H2O + UDPglucose => D-Glucose 1-phosphate + 2 H+ + UMP | cytosol | 3.6.1.45, 3.6.1.8, 3.6.1.9 | - | -
Glucose-1-phosphate cytidylyltransferase (EC 2.7.7.33) | CTP + D-Glucose 1-phosphate + H+ <=> CDPglucose + Diphosphate | cytosol | - | 518636.5.peg.4204 | -
Glycogen phosphorylase | Glycogen + H+ + phosphate <=> D-Glucose 1-phosphate + glycogen(n-1) | cytosol | - | 518636.5.peg.2589 or 518636.5.peg.3992 | -
Glycogen synthase ADPGlc | ADP alpha-D-glucoside(2-) + glycogen(n-1) <=> ADP + Glycogen | cytosol | - | 518636.5.peg.1596 | -

Subsystem: Starch and sucrose metabolism